A KEGG organism pathway
Organism: Cystobacter fuscus (Prokaryotes > Bacteria > Myxococcota > Cystobacter)
Derived from the reference map by orthology, which does not show that the pathway is active here.

## Reaction sequence 1
Step 1: Pyruvate => (S)-2-Acetolactate. (S)-2-Acetolactate + CO2 <=> 2 Pyruvate (R00226, EC 2.2.1.6). Catalysed by acetolactate synthase I/II/III large subunit: CYFUS_004522, CYFUS_005776, CYFUS_006707; acetolactate synthase I/III small subunit: CYFUS_006708.
Step 2: (S)-2-Acetolactate <=> 3-Hydroxy-3-methyl-2-oxobutanoic acid (R05071, EC 1.1.1.86). Catalysed by ketol-acid reductoisomerase: CYFUS_006715.
Step 3: 3-Hydroxy-3-methyl-2-oxobutanoic acid => (R)-2,3-Dihydroxy-3-methylbutanoate. (R)-2,3-Dihydroxy-3-methylbutanoate + NADP+ <=> 3-Hydroxy-3-methyl-2-oxobutanoic acid + NADPH + H+ (R04440, EC 1.1.1.86). Catalysed by ketol-acid reductoisomerase: CYFUS_006715.
  Alternative to steps 2-3: (S)-2-Acetolactate => (R)-2,3-Dihydroxy-3-methylbutanoate. (R)-2,3-Dihydroxy-3-methylbutanoate + NADP+ <=> (S)-2-Acetolactate + NADPH + H+ (R04439, EC 1.1.1.86). Catalysed by ketol-acid reductoisomerase: CYFUS_006715.
Step 4: (R)-2,3-Dihydroxy-3-methylbutanoate => 3-Methyl-2-oxobutanoic acid. (R)-2,3-Dihydroxy-3-methylbutanoate <=> 3-Methyl-2-oxobutanoic acid + H2O (R04441, EC 4.2.1.9). Catalysed by dihydroxy-acid dehydratase: CYFUS_006714.
Step 5: 3-Methyl-2-oxobutanoic acid <=> L-Valine. L-Valine + 2-Oxoglutarate <=> 3-Methyl-2-oxobutanoic acid + L-Glutamate (R01214, EC 2.6.1.42). Catalysed by branched-chain amino acid aminotransferase: CYFUS_006464, CYFUS_006709, CYFUS_009834.
Step 6: New starting compound: 2-Oxobutanoate => (S)-2-Aceto-2-hydroxybutanoate. Pyruvate + 2-Oxobutanoate <=> (S)-2-Aceto-2-hydroxybutanoate + CO2 (R08648, EC 2.2.1.6). Catalysed by acetolactate synthase I/II/III large subunit: CYFUS_004522, CYFUS_005776, CYFUS_006707; acetolactate synthase I/III small subunit: CYFUS_006708.
Step 7: (S)-2-Aceto-2-hydroxybutanoate <=> (R)-3-Hydroxy-3-methyl-2-oxopentanoate (R05069, EC 1.1.1.86). Catalysed by ketol-acid reductoisomerase: CYFUS_006715.
Step 8: (R)-3-Hydroxy-3-methyl-2-oxopentanoate => (R)-2,3-Dihydroxy-3-methylpentanoate. (R)-2,3-Dihydroxy-3-methylpentanoate + NADP+ <=> (R)-3-Hydroxy-3-methyl-2-oxopentanoate + NADPH + H+ (R05068, EC 1.1.1.86). Catalysed by ketol-acid reductoisomerase: CYFUS_006715.
Step 9: (R)-2,3-Dihydroxy-3-methylpentanoate => (S)-3-Methyl-2-oxopentanoic acid. (R)-2,3-Dihydroxy-3-methylpentanoate <=> (S)-3-Methyl-2-oxopentanoic acid + H2O (R05070, EC 4.2.1.9). Catalysed by dihydroxy-acid dehydratase: CYFUS_006714.
Step 10: (S)-3-Methyl-2-oxopentanoic acid <=> L-Isoleucine. L-Isoleucine + 2-Oxoglutarate <=> (S)-3-Methyl-2-oxopentanoic acid + L-Glutamate (R02199, EC 2.6.1.42). Catalysed by branched-chain amino acid aminotransferase: CYFUS_006464, CYFUS_006709, CYFUS_009834.

## Reaction sequence 2
Step 1: Oxaloacetate + Acetyl-CoA => Citrate. Citrate + CoA <=> Acetyl-CoA + H2O + Oxaloacetate (R00351, EC 2.3.3.1). Catalysed by citrate synthase: CYFUS_000730, CYFUS_004539, CYFUS_005273.
Step 2: Citrate => Isocitrate. Citrate <=> cis-Aconitate + H2O (R01325, EC 4.2.1.3). Catalysed by aconitate hydratase: CYFUS_001961, CYFUS_004618. Then: Isocitrate <=> cis-Aconitate + H2O (R01900, EC 4.2.1.3). Catalysed by aconitate hydratase: CYFUS_001961, CYFUS_004618. Alternatively: Citrate <=> Isocitrate (R01324, EC 4.2.1.3). Catalysed by aconitate hydratase: CYFUS_001961, CYFUS_004618.
Step 3: Isocitrate => 2-Oxoglutarate. Isocitrate + NADP+ <=> Oxalosuccinate + NADPH + H+ (R01899, EC 1.1.1.42). Catalysed by isocitrate dehydrogenase: CYFUS_004556. Then: Oxalosuccinate <=> 2-Oxoglutarate + CO2 (R00268, EC 1.1.1.42). Catalysed by isocitrate dehydrogenase: CYFUS_004556. Alternatively: Isocitrate + NADP+ <=> 2-Oxoglutarate + CO2 + NADPH + H+ (R00267, EC 1.1.1.42). Catalysed by isocitrate dehydrogenase: CYFUS_004556. Alternatively: Isocitrate + NAD+ <=> 2-Oxoglutarate + CO2 + NADH + H+ (R00709, EC 1.1.1.41). Catalysed by isocitrate dehydrogenase (NAD+): CYFUS_008746.

## Reaction sequence 3
Step 1: L-Glutamate => N-Acetyl-L-glutamate. Acetyl-CoA + L-Glutamate <=> CoA + N-Acetyl-L-glutamate (R00259, EC 2.3.1.1). Catalysed by glutamate N-acetyltransferase / amino-acid N-acetyltransferase: CYFUS_002186, CYFUS_005530.
Step 2: N-Acetyl-L-glutamate => N-Acetyl-L-glutamate 5-phosphate. ATP + N-Acetyl-L-glutamate <=> ADP + N-Acetyl-L-glutamate 5-phosphate (R02649, EC 2.7.2.8). Catalysed by acetylglutamate kinase: CYFUS_008833.
Step 3: N-Acetyl-L-glutamate 5-phosphate => N-Acetyl-L-glutamate 5-semialdehyde. N-Acetyl-L-glutamate 5-semialdehyde + Orthophosphate + NADP+ <=> N-Acetyl-L-glutamate 5-phosphate + NADPH + H+ (R03443, EC 1.2.1.38). Catalysed by N-acetyl-gamma-glutamyl-phosphate reductase: CYFUS_005529.
Step 4: N-Acetyl-L-glutamate 5-semialdehyde => N-Acetylornithine. N-Acetylornithine + 2-Oxoglutarate <=> N-Acetyl-L-glutamate 5-semialdehyde + L-Glutamate (R02283, EC 2.6.1.11). Catalysed by acetylornithine/N-succinyldiaminopimelate aminotransferase: CYFUS_006442.
Step 5: N-Acetylornithine => L-Ornithine. N-Acetylornithine + H2O <=> Acetate + L-Ornithine (R00669, EC 3.5.1.16). Catalysed by acetylornithine deacetylase: CYFUS_001354. Alternatively: N-Acetylornithine + L-Glutamate <=> L-Ornithine + N-Acetyl-L-glutamate (R02282, EC 2.3.1.35). Catalysed by glutamate N-acetyltransferase / amino-acid N-acetyltransferase: CYFUS_002186, CYFUS_005530.

## Reaction sequence 4
Step 1: 3-Methyl-2-oxobutanoic acid + Acetyl-CoA => alpha-Isopropylmalate. alpha-Isopropylmalate + CoA <=> Acetyl-CoA + 3-Methyl-2-oxobutanoic acid + H2O (R01213, EC 2.3.3.13). Catalysed by 2-isopropylmalate synthase: CYFUS_006710.
Step 2: alpha-Isopropylmalate => (2R,3S)-3-Isopropylmalate. alpha-Isopropylmalate <=> 2-Isopropylmaleate + H2O (R03968, EC 4.2.1.33). Catalysed by 3-isopropylmalate/(R)-2-methylmalate dehydratase large subunit: CYFUS_006711; 3-isopropylmalate/(R)-2-methylmalate dehydratase small subunit: CYFUS_006712. Then: (2R,3S)-3-Isopropylmalate <=> 2-Isopropylmaleate + H2O (R04001, EC 4.2.1.33). Catalysed by 3-isopropylmalate/(R)-2-methylmalate dehydratase large subunit: CYFUS_006711; 3-isopropylmalate/(R)-2-methylmalate dehydratase small subunit: CYFUS_006712.
Step 3: (2R,3S)-3-Isopropylmalate => 4-Methyl-2-oxopentanoate. (2R,3S)-3-Isopropylmalate + NAD+ <=> (2S)-2-Isopropyl-3-oxosuccinate + NADH + H+ (R04426, EC 1.1.1.85). Catalysed by 3-isopropylmalate dehydrogenase: CYFUS_006713. Then: 4-Methyl-2-oxopentanoate + CO2 <=> (2S)-2-Isopropyl-3-oxosuccinate (R01652). Non-enzymatic.

## Reaction sequence 5 (genes listed for only part of it)
Step 1: Pyruvate => (R)-2-Methylmalate. Reaction R07399. No gene is listed for this step.
Step 2: (R)-2-Methylmalate => 2-Methylmaleate. (R)-2-Methylmalate <=> 2-Methylmaleate + H2O (R03896, EC 4.2.1.35). Catalysed by 3-isopropylmalate/(R)-2-methylmalate dehydratase large subunit: CYFUS_006711; 3-isopropylmalate/(R)-2-methylmalate dehydratase small subunit: CYFUS_006712.
Step 3: 2-Methylmaleate => D-erythro-3-Methylmalate. 2-Methylmaleate + H2O <=> D-erythro-3-Methylmalate (R03898, EC 4.2.1.35). Catalysed by 3-isopropylmalate/(R)-2-methylmalate dehydratase large subunit: CYFUS_006711; 3-isopropylmalate/(R)-2-methylmalate dehydratase small subunit: CYFUS_006712.
Step 4: D-erythro-3-Methylmalate => 2-Oxobutanoate. 2-Oxobutanoate + CO2 + NADH + H+ <=> D-erythro-3-Methylmalate + NAD+ (R00994, EC 1.1.1.85). Catalysed by 3-isopropylmalate dehydrogenase: CYFUS_006713.

## Further reactions
  LysW-gamma-L-alpha-aminoadipyl 6-phosphate => LysW-gamma-L-alpha-aminoadipate 6-semialdehyde. LysW-gamma-L-alpha-aminoadipyl 6-phosphate + NADPH + H+ <=> LysW-gamma-L-alpha-aminoadipate 6-semialdehyde + NADP+ + Orthophosphate (R09777, EC 1.2.1.103). Catalysed by [amino group carrier protein]-6-phospho-L-2-aminoadipate/5-phospho-L-glutamate reductase: CYFUS_008834.
  LysW-L-glutamyl 5-phosphate => LysW-L-glutamate 5-semialdehyde. LysW-L-glutamyl 5-phosphate + NADPH + H+ <=> LysW-L-glutamate 5-semialdehyde + NADP+ + Orthophosphate (R10931, EC 1.2.1.106). Catalysed by [amino group carrier protein]-6-phospho-L-2-aminoadipate/5-phospho-L-glutamate reductase: CYFUS_008834.
  L-Aspartate => 4-Phospho-L-aspartate. ATP + L-Aspartate <=> ADP + 4-Phospho-L-aspartate (R00480, EC 2.7.2.4). Catalysed by aspartate kinase: CYFUS_003161, CYFUS_004307, CYFUS_006411, CYFUS_006640, CYFUS_007182.
  4-Phospho-L-aspartate => L-Aspartate 4-semialdehyde. L-Aspartate 4-semialdehyde + Orthophosphate + NADP+ <=> 4-Phospho-L-aspartate + NADPH + H+ (R02291, EC 1.2.1.11). Catalysed by aspartate-semialdehyde dehydrogenase: CYFUS_002842, CYFUS_003160, CYFUS_006313.
  2-Oxoglutarate <=> L-Glutamate. L-Alanine + 2-Oxoglutarate <=> Pyruvate + L-Glutamate (R00258, EC 2.6.1.2). Catalysed by alanine-synthesizing transaminase: CYFUS_001103.
  Links 2-Oxoglutarate + L-Phenylalanine and L-Glutamate + Phenylpyruvate. L-Phenylalanine + 2-Oxoglutarate <=> Phenylpyruvate + L-Glutamate (R00694, EC 2.6.1.1). Catalysed by aspartate aminotransferase: CYFUS_000821, CYFUS_005582.
  Links 2-Oxoglutarate + L-Tyrosine and L-Glutamate + 3-(4-Hydroxyphenyl)pyruvate. L-Tyrosine + 2-Oxoglutarate <=> 3-(4-Hydroxyphenyl)pyruvate + L-Glutamate (R00734, EC 2.6.1.1). Catalysed by aspartate aminotransferase: CYFUS_000821, CYFUS_005582.
  2-Oxoglutarate => Succinyl-CoA. 2-Oxoglutarate + CoA + NAD+ <=> Succinyl-CoA + CO2 + NADH + H+ (R08549, EC 1.2.1.105). Catalysed by 2-oxoglutarate dehydrogenase E1 component: CYFUS_008454; dihydrolipoyl dehydrogenase: CYFUS_003754; 2-oxoglutarate dehydrogenase E2 component (dihydrolipoamide succinyltransferase): CYFUS_008455.
  2-Oxoadipate => Glutaryl-CoA. 2-Oxoadipate + CoA + NAD+ <=> Glutaryl-CoA + CO2 + NADH + H+ (R01933, EC 1.2.1.-). Catalysed by dihydrolipoyl dehydrogenase: CYFUS_003754; 2-oxoglutarate dehydrogenase E2 component (dihydrolipoamide succinyltransferase): CYFUS_008455.
  2-Oxoadipate <=> L-2-Aminoadipate. L-2-Aminoadipate + 2-Oxoglutarate <=> 2-Oxoadipate + L-Glutamate (R01939, EC 2.6.1.39). Catalysed by 2-aminoadipate transaminase: CYFUS_001120.
  Pyruvate => Acetyl-CoA. Pyruvate + CoA + NAD+ <=> Acetyl-CoA + CO2 + NADH + H+ (R00209, EC 1.2.1.104). Catalysed by pyruvate dehydrogenase E1 component subunit alpha: CYFUS_003011; pyruvate dehydrogenase E1 component subunit beta: CYFUS_003012; dihydrolipoyl dehydrogenase: CYFUS_003754; pyruvate dehydrogenase E2 component (dihydrolipoyllysine-residue acetyltransferase): CYFUS_003013, CYFUS_003756.
  3-Methyl-2-oxobutanoic acid => 2-Methylpropanoyl-CoA. 3-Methyl-2-oxobutanoic acid + CoA + NAD+ <=> 2-Methylpropanoyl-CoA + CO2 + NADH + H+ (R01210, EC 1.2.1.25). Catalysed by 2-oxoisovalerate dehydrogenase E1 component subunit alpha: CYFUS_005919; 2-oxoisovalerate dehydrogenase E1 component subunit beta: CYFUS_005920; dihydrolipoyl dehydrogenase: CYFUS_003754.
  2-Oxobutanoate <=> (S)-2-Aminobutanoate. (S)-2-Aminobutanoate + 2-Oxoglutarate <=> 2-Oxobutanoate + L-Glutamate (R10991, EC 2.6.1.42). Catalysed by branched-chain amino acid aminotransferase: CYFUS_006464, CYFUS_006709, CYFUS_009834.
  (S)-3-Methyl-2-oxopentanoic acid => (S)-2-Methylbutanoyl-CoA. (S)-3-Methyl-2-oxopentanoic acid + CoA + NAD+ <=> (S)-2-Methylbutanoyl-CoA + CO2 + NADH + H+ (R03171, EC 1.2.1.25). Catalysed by 2-oxoisovalerate dehydrogenase E1 component subunit alpha: CYFUS_005919; 2-oxoisovalerate dehydrogenase E1 component subunit beta: CYFUS_005920; dihydrolipoyl dehydrogenase: CYFUS_003754.
  Oxaloacetate <=> L-Aspartate. L-Aspartate + 2-Oxoglutarate <=> Oxaloacetate + L-Glutamate (R00355, EC 2.6.1.1). Catalysed by aspartate aminotransferase: CYFUS_000821, CYFUS_005582.
  alpha-Isopropylmalate => (2R,3S)-3-Isopropylmalate. (2R,3S)-3-Isopropylmalate <=> alpha-Isopropylmalate (R10170, EC 4.2.1.33). Catalysed by 3-isopropylmalate/(R)-2-methylmalate dehydratase large subunit: CYFUS_006711; 3-isopropylmalate/(R)-2-methylmalate dehydratase small subunit: CYFUS_006712.
  (2R,3S)-3-Isopropylmalate => 4-Methyl-2-oxopentanoate. (2R,3S)-3-Isopropylmalate + NAD+ <=> 4-Methyl-2-oxopentanoate + CO2 + NADH + H+ (R10052, EC 1.1.1.85). Catalysed by 3-isopropylmalate dehydrogenase: CYFUS_006713.
  4-Methyl-2-oxopentanoate <=> L-Leucine. L-Leucine + 2-Oxoglutarate <=> 4-Methyl-2-oxopentanoate + L-Glutamate (R01090, EC 2.6.1.42). Catalysed by branched-chain amino acid aminotransferase: CYFUS_006464, CYFUS_006709, CYFUS_009834.
  4-Methyl-2-oxopentanoate => 3-Methylbutanoyl-CoA. 4-Methyl-2-oxopentanoate + CoA + NAD+ <=> 3-Methylbutanoyl-CoA + CO2 + NADH + H+ (R01651, EC 1.2.1.25). Catalysed by 2-oxoisovalerate dehydrogenase E1 component subunit alpha: CYFUS_005919; 2-oxoisovalerate dehydrogenase E1 component subunit beta: CYFUS_005920; dihydrolipoyl dehydrogenase: CYFUS_003754.
  L-Alanine <=> Pyruvate. L-Alanine + Glyoxylate <=> Pyruvate + Glycine (R00369, EC 2.6.1.44, 2.6.1.-). Catalysed by alanine-glyoxylate transaminase / serine-glyoxylate transaminase / serine-pyruvate transaminase: CYFUS_003553; 2-aminoadipate transaminase: CYFUS_001120.
  2-(2'-Methylthio)ethylmalic acid <=> 3-(2'-Methylthio)ethylmalic acid (R08620, EC 4.2.1.170). Catalysed by 3-isopropylmalate/(R)-2-methylmalate dehydratase large subunit: CYFUS_006711.
  Links 2-Oxo-5-methylthiopentanoic acid and Homomethionine. 2-Oxo-5-methylthiopentanoic acid + L-Amino acid <=> Homomethionine + 2-Oxo acid (R08622, EC 2.6.1.-). Catalysed by branched-chain amino acid aminotransferase: CYFUS_006464, CYFUS_006709, CYFUS_009834.
  2-(3'-Methylthio)propylmalic acid <=> 3-(3'-Methylthio)propylmalic acid (R08624, EC 4.2.1.170). Catalysed by 3-isopropylmalate/(R)-2-methylmalate dehydratase large subunit: CYFUS_006711.
  Links 2-Oxo-6-methylthiohexanoic acid and Dihomomethionine. 2-Oxo-6-methylthiohexanoic acid + L-Amino acid <=> Dihomomethionine + 2-Oxo acid (R08626, EC 2.6.1.-). Catalysed by branched-chain amino acid aminotransferase: CYFUS_006464, CYFUS_006709, CYFUS_009834.
  2-(4'-Methylthio)butylmalic acid <=> 3-(4'-Methylthio)butylmalic acid (R08628, EC 4.2.1.170). Catalysed by 3-isopropylmalate/(R)-2-methylmalate dehydratase large subunit: CYFUS_006711.
  2-(5'-Methylthio)pentylmalic acid <=> 3-(5'-Methylthio)pentylmalic acid (R08634, EC 4.2.1.170). Catalysed by 3-isopropylmalate/(R)-2-methylmalate dehydratase large subunit: CYFUS_006711.
  2-(6'-Methylthio)hexylmalic acid <=> 3-(6'-Methylthio)hexylmalic acid (R08641, EC 4.2.1.170). Catalysed by 3-isopropylmalate/(R)-2-methylmalate dehydratase large subunit: CYFUS_006711.
  2-(7'-Methylthio)heptylmalic acid <=> 3-(7'-Methylthio)heptylmalic acid (R08645, EC 4.2.1.170). Catalysed by 3-isopropylmalate/(R)-2-methylmalate dehydratase large subunit: CYFUS_006711.

Name of this pathway: 2-Oxocarboxylic acid metabolism - Cystobacter fuscus
KEGG pathway cfus01210
Class: Pathway map

2-Oxocarboxylic acids, also called 2-oxo acids and alpha-keto acids, are the most elementary set of metabolites that includes pyruvate (2-oxopropanoate), 2-oxobutanoate, oxaloacetate (2-oxosuccinate) and 2-oxoglutarate. This diagram illustrates the architecture of chain extension and modification reaction modules for 2-oxocarboxylic acids. The chain extension module RM001 is a tricarboxylic pathway where acetyl-CoA derived carbon is used to extend the chain length by one. The chain modification modules RM002 (including RM032) and RM033, together with a reductive amination step (RC00006 or RC00036), generate basic and branched-chain amino acids, respectively. The modification module RM030 is used in the biosynthesis of glucosinolates, a class of plant secondary metabolites, for conversion to oxime followed by addition of thio-glucose moiety. Furthermore, the chain extension from 2-oxoadipate to 2-oxosuberate is followed by coenzyme B biosynthesis in methonogenic archaea.

## Modules complete in this genome
  Valine/isoleucine biosynthesis, pyruvate => valine / 2-oxobutanoate => isoleucine (M00019)
  Ornithine biosynthesis, glutamate => ornithine (M00028)
  Citrate cycle, first carbon oxidation, oxaloacetate => 2-oxoglutarate (M00010)
  Citrate cycle, second carbon oxidation, 2-oxoglutarate => oxaloacetate (M00011)
  Leucine biosynthesis, 2-oxoisovalerate => 2-oxoisocaproate (M00432)
  Pyruvate oxidation, pyruvate => acetyl-CoA (M00307)
